Pathway: Nitrogen metabolism - Geobacillus sp. LC300
KEGG pathway gel00910
Organism: Geobacillus sp. LC300 (Prokaryotes > Bacteria > Bacilli > Geobacillus)
Genes are placed on KEGG's reference pathway by orthology. The organism may not use every step.
Only part of this genome's gene assignments is listed here.
Class: Metabolism > Energy metabolism

[Dissimilatory nitrate reduction, nitrate => ammonia (module M00530, partly present)]
1) Nitrate => Nitrite. Nitrite + Acceptor + H2O <=> Nitrate + Reduced acceptor (R00798, EC 1.7.99.-). Catalysed by nitrate reductase / nitrite oxidoreductase, alpha subunit: narZ (IB49_01145); nitrate reductase / nitrite oxidoreductase, beta subunit: narH (IB49_01150); nitrate reductase gamma subunit: IB49_01160. Alternatively: Nitrate + Hydroquinone <=> Nitrite + Quinone + H2O (R09497, EC 1.7.5.1). Catalysed by nitrate reductase / nitrite oxidoreductase, alpha subunit: narZ; nitrate reductase / nitrite oxidoreductase, beta subunit: narH; nitrate reductase gamma subunit: IB49_01160.
2) Nitrite => Ammonia. Ammonia + 3 NAD+ + 2 H2O <=> Nitrite + 3 NADH + 3 H+ (R00787, EC 1.7.1.4). Catalysed by nitrite reductase [NAD(P)H] small subunit: IB49_01335.

[Further reactions]
- Nitric oxide => Nitrous oxide. 2 Nitric oxide + 2 Ferrocytochrome c + 2 H+ <=> Nitrous oxide + 2 Ferricytochrome c + H2O (R00294, EC 1.7.2.5). Catalysed by nitric oxide reductase subunit B: IB49_14080.
- Nitrite => Ammonia. Ammonia + 3 NADP+ + 2 H2O <=> Nitrite + 3 NADPH + 3 H+ (R00789, EC 1.7.1.4). Catalysed by nitrite reductase [NAD(P)H] small subunit: IB49_01335.
- Ammonia => L-Glutamine. ATP + L-Glutamate + Ammonia <=> ADP + Orthophosphate + L-Glutamine (R00253, EC 6.3.1.2). Catalysed by glutamine synthetase: IB49_00155, IB49_16875.
- L-Glutamate <=> Ammonia. L-Glutamate + NAD+ + H2O <=> 2-Oxoglutarate + Ammonia + NADH + H+ (R00243, EC 1.4.1.2). Catalysed by glutamate dehydrogenase: IB49_02960.
- L-Glutamate <=> Ammonia. L-Glutamate + NADP+ + H2O <=> 2-Oxoglutarate + Ammonia + NADPH + H+ (R00248, EC 1.4.1.13). Catalysed by glutamate synthase (NADPH) large chain: IB49_17540.
- L-Glutamine => L-Glutamate. 2 L-Glutamate + NADP+ <=> L-Glutamine + 2-Oxoglutarate + NADPH + H+ (R00114, EC 1.4.1.13). Catalysed by glutamate synthase (NADPH) large chain: IB49_17540.
- HCO3- + Cyanate => Carbamate. Cyanate + H+ + HCO3- <=> CO2 + Carbamate (R03546, EC 4.2.1.104). Catalysed by cyanate lyase: IB49_18665.
- 2-Nitropropane => Nitrite. Ethylnitronate + Oxygen + Reduced FMN <=> Acetaldehyde + Nitrite + FMN + H2O (R00025, EC 1.13.12.16). Catalysed by nitronate monooxygenase: IB49_01360.
- Formamide => Ammonia + Formate. Formamide + H2O <=> Formate + Ammonia (R00524, EC 3.5.1.49). Catalysed by formamidase: IB49_17205.

[Other genes on the map]
- IB49_14180: MFS transporter [K02575]
